Nitrogen metabolism in Acidaminococcus fermentans DSM 20731
Subsystem of Acidaminococcus fermentans DSM 20731 (complicatedZ/CGP), a genome-scale metabolic model of Acidaminococcus fermentans DSM 20731. It holds 34 reactions and 26 genes.
The model file names no subsystems; reactions are grouped by the subsystem or pathway that their identifiers have in BiGG, VMH, KEGG or MetaCyc, so a group may be only a fragment of its pathway.

1. Ureidoglycolate hydrolase, EC 3.5.3.19
   H2O + 2 H+ + (-)-Ureidoglycolate -> CO2 + glyoxylate + 2 Ammonium  (cytosol)
   Genes: DJ41_RS10540

2. allantoinase, EC 3.5.2.5
   Allantoin + H2O -> allantoate + H+  (cytosol)
   Genes: WP_004637082.1 or WP_004639575.1 or WP_000127611.1

3. allantoate amidinohydrolase decarboxylating, EC 3.5.3.9
   allantoate + H2O + 2 H+ -> CO2 + Ammonium + Ureidoglycine  (cytosol)
   Genes: g.23271.CDS.477

4. oxamate transcarbamoylase, EC 2.1.3.5
   Oxalureate + phosphate -> Carbamoyl phosphate + Oxamate  (cytosol)
   Genes: g.29550.CDS.1931

5. NADH:hydroxylamine oxidoreductase
   H2O + NAD+ + Ammonium -> 2 H+ + Hydroxylamine + NADH  (cytosol)
   Genes: WP_003433949.1 or M018_RS0100460

6. NADH:hydroxylamine oxidoreductase
   2 H+ + Hydroxylamine + NADH -> H2O + NAD+ + Ammonium  (cytosol)
   Genes: WP_003433949.1 or M018_RS0100460

7. Carboxylic Acid Dissociation, EC 4.2.1.1
   CO2 + H2O -> H+ + Bicarbonate  (cytosol)
   Genes: DJ41_RS11335 or DJ41_RS05555

8. Carboxylic Acid Dissociation, EC 4.2.1.1
   H+ + Bicarbonate -> CO2 + H2O  (cytosol)
   Genes: DJ41_RS11335 or DJ41_RS05555

9. Cyanate C-N-lyase
   Cyanate + H+ + Bicarbonate -> Carbamate + CO2  (cytosol)
   Genes: RMET_RS18410

10. Cyanate C-N-lyase
   Carbamate + CO2 -> Cyanate + H+ + Bicarbonate  (cytosol)
   Genes: RMET_RS18410

11. carbamate hydro-lyase, EC 4.2.1.104
   Cyanate + H2O -> Carbamate  (cytosol)
   Genes: RMET_RS18410

12. carbamate hydro-lyase, EC 4.2.1.104
   Carbamate + 2 H+ -> CO2 + Ammonium  (cytosol)
   Genes: RMET_RS18410

13. carbamate hydro-lyase, EC 4.2.1.104
   CO2 + Ammonium -> Carbamate + 2 H+  (cytosol)
   Genes: RMET_RS18410

14. nitrate reductase NADH, EC 1.7.1.1
   H+ + NADH + Nitrate -> H2O + NAD+ + Nitrite  (cytosol)
   Genes: 575584.3.1101_34.peg

15. Nitrite reductase (NADP), EC 1.7.1.4
   5 H+ + 3 NADPH + Nitrite -> 2 H2O + 3 NADP+ + Ammonium  (cytosol)
   Genes: 575584.3.1099_49.peg or 575584.3.1100_49.peg

16. Ferredoxin--nitrite reductase, irreversible
   6 Reduced ferredoxin + 4 H+ + 2 Nitrite -> 6 Oxidized ferredoxin + 4 H2O + 2 Ammonium  (cytosol)

17. Ferredoxin--nitrite reductase (EC 1.7.7.1)
   6 Oxidized ferredoxin + 4 H2O + 2 Ammonium -> 6 Reduced ferredoxin + 4 H+ + 2 Nitrite  (cytosol)

18. Nitrogenase, EC 1.19.6.1
   16 ATP + 8 Reduced ferredoxin + 16 H2O + 2 Nitrogen -> 16 ADP + 8 Oxidized ferredoxin + 2 Hydrogen + 12 H+ + 4 Ammonium + 16 phosphate  (cytosol)
   Genes: 411902.9.peg.1915

19. Ferredoxin--nitrite reductase (EC 1.7.7.1)
   6 Reduced ferredoxin + 4 H+ + 2 Nitrite -> 6 Oxidized ferredoxin + 4 H2O + 2 Ammonium  (cytosol)

20. Cytochrome c nitrite reductase, EC 1.7.2.2
   6 Ferrocytochrome C + 8 H+ + Nitrite -> 6 Ferricytochrome c + 2 H2O + Ammonium  (cytosol)
   Genes: g.210980.CDS.61 or g.210980.CDS.837 or g.210980.CDS.2285

21. Cytochrome c nitrite reductase, EC 1.7.2.2
   6 Ferricytochrome c + 2 H2O + Ammonium -> 6 Ferrocytochrome C + 8 H+ + Nitrite  (cytosol)
   Genes: g.210980.CDS.61 or g.210980.CDS.837 or g.210980.CDS.2285

22. Cytochrome cd1 nitrite reductase (EC:1.7.2.1)
   Ferrocytochrome C + 2 H+ + Nitrite -> Ferricytochrome c + H2O + Nitric oxide  (cytosol)
   Genes: 266264.4.3562_47.peg

23. Cytochrome cd1 nitrite reductase (EC:1.7.2.1)
   Ferricytochrome c + H2O + Nitric oxide -> Ferrocytochrome C + 2 H+ + Nitrite  (cytosol)
   Genes: 266264.4.3562_47.peg

24. Reduced azurin oxygen oxidoreductase
   2 H+ + Nitrite + Reduced azurin -> H2O + Nitric oxide + Oxidized azurin  (cytosol)
   Genes: RMET_RS22295

25. nitric oxide dioxygenase, EC 1.14.12.17
   NADH + 2 Nitric oxide + 2 O2 -> H+ + NAD+ + 2 Nitrate  (cytosol)
   Genes: 707232.3.1396_87.peg

26. nitrate reductase NADPH, EC 1.7.1.3
   H+ + NADPH + Nitrate -> H2O + NADP+ + Nitrite  (cytosol)
   Genes: 575584.3.1101_34.peg

27. nitric oxide dioxygenase, EC 1.14.12.17
   NADPH + 2 Nitric oxide + 2 O2 -> H+ + NADP+ + 2 Nitrate  (cytosol)
   Genes: 707232.3.1396_87.peg

28. NADH:flavorubredoxin oxidoreductase, EC 1.7.1.14
   H+ + NADH + 2 Nitric oxide -> H2O + Nitrous oxide + NAD+  (cytosol)
   Genes: DW52_RS0103010 or DW52_RS0103015

29. Nitrogen:(NAD) oxidoreductase (N2O-forming), EC 1.7.2.4
   H+ + Nitrous oxide + NADH -> H2O + Nitrogen + NAD+  (cytosol)
   Genes: RMET_RS25225

30. NADH:flavorubredoxin oxidoreductase, reversible, EC 1.7.99.7
   H2O + Nitrous oxide + NAD+ -> H+ + NADH + 2 Nitric oxide  (cytosol)
   Genes: BQ2674_RS06240

31. NADH:flavorubredoxin oxidoreductase, reversible, EC 1.7.99.7
   H+ + NADH + 2 Nitric oxide -> H2O + Nitrous oxide + NAD+  (cytosol)
   Genes: BQ2674_RS06240

32. Reduced azurin oxygen oxidoreductase
   H2O + Nitric oxide + Oxidized azurin -> 2 H+ + Nitrite + Reduced azurin  (cytosol)
   Genes: RMET_RS22295

33. Nitrous-oxide reductase (Menaquinol), periplasmatic
   Menaquinone 8 [cytosol] + Nitrous oxide [periplasm] -> H2O [periplasm] + Menaquinol 8 [cytosol] + Nitrogen [periplasm]

34. Nitric oxide reductase (Menaquinol)
   Menaquinol 8 [cytosol] + 2 Nitric oxide [extracellular space] -> H2O [extracellular space] + Menaquinone 8 [cytosol] + Nitrous oxide [extracellular space]
   Genes: 1139219.3.peg.796